Nucleotide metabolism - Acidithiobacillus sibiricus A1
KEGG pathway asib01232
Organism: Acidithiobacillus sibiricus A1 (Prokaryotes > Bacteria > other Pseudomonadota > Acidithiobacillales)
Genes are placed on KEGG's reference pathway by orthology. The organism may not use every step.
Only part of this genome's gene assignments is listed here.
Class: Pathway map

Reactions:
- dTMP => dTDP. ATP + dTMP <=> ADP + dTDP (R02094, EC 2.7.4.9). Catalysed by dTMP kinase: tmk (R4T48_05425).
- IMP => Inosine. IMP + H2O <=> Inosine + Orthophosphate (R01126, EC 3.1.3.5). Catalysed by 5'/3'-nucleotidase: surE (R4T48_10795).
- AMP => Adenosine. AMP + H2O <=> Adenosine + Orthophosphate (R00183, EC 3.1.3.5). Catalysed by 5'/3'-nucleotidase: surE.
- Xanthosine 5'-phosphate => GMP. ATP + Xanthosine 5'-phosphate + Ammonia <=> AMP + Diphosphate + GMP (R01230, EC 6.3.5.2). Catalysed by GMP synthase (glutamine-hydrolysing): guaA (R4T48_01085).
- Xanthosine 5'-phosphate => GMP. ATP + Xanthosine 5'-phosphate + L-Glutamine + H2O <=> AMP + Diphosphate + GMP + L-Glutamate (R01231, EC 6.3.5.2). Catalysed by GMP synthase (glutamine-hydrolysing): guaA.
- GMP => Guanosine. GMP + H2O <=> Guanosine + Orthophosphate (R01227, EC 3.1.3.5). Catalysed by 5'/3'-nucleotidase: surE.
- dGMP => Deoxyguanosine. dGMP + H2O <=> Deoxyguanosine + Orthophosphate (R01968, EC 3.1.3.5). Catalysed by 5'/3'-nucleotidase: surE.
- UMP => Uridine. UMP + H2O <=> Uridine + Orthophosphate (R00963, EC 3.1.3.5). Catalysed by 5'/3'-nucleotidase: surE.
- CMP => Cytidine. CMP + H2O <=> Cytidine + Orthophosphate (R00511, EC 3.1.3.5). Catalysed by 5'/3'-nucleotidase: surE.
- dUMP => dUDP. ATP + dUMP <=> ADP + dUDP (R02098, EC 2.7.4.9). Catalysed by dTMP kinase: tmk.
- dUMP => Deoxyuridine. dUMP + H2O <=> Deoxyuridine + Orthophosphate (R02102, EC 3.1.3.5). Catalysed by 5'/3'-nucleotidase: surE.
- dCMP => Deoxycytidine. dCMP + H2O <=> Deoxycytidine + Orthophosphate (R01664, EC 3.1.3.5). Catalysed by 5'/3'-nucleotidase: surE.
- dCTP => dUTP. dCTP + H2O <=> dUTP + Ammonia (R02325, EC 3.5.4.13). Catalysed by dCTP deaminase: dcd (R4T48_06480).
- dTMP => Thymidine. dTMP + H2O <=> Thymidine + Orthophosphate (R01569, EC 3.1.3.5). Catalysed by 5'/3'-nucleotidase: surE.
- Xanthosine 5'-phosphate => Xanthosine. Xanthosine 5'-phosphate + H2O <=> Xanthosine + Orthophosphate (R02719, EC 3.1.3.5). Catalysed by 5'/3'-nucleotidase: surE.
- 2'-Deoxyinosine 5'-phosphate => Deoxyinosine. 2'-Deoxyinosine 5'-phosphate + H2O <=> Deoxyinosine + Orthophosphate (R12958, EC 3.1.3.5). Catalysed by 5'/3'-nucleotidase: surE.
- dAMP => Deoxyadenosine. dAMP + H2O <=> Deoxyadenosine + Orthophosphate (R02088, EC 3.1.3.5). Catalysed by 5'/3'-nucleotidase: surE.
